Cardiolipin Biosynthesis CL(20:2(11Z,14Z)/22:5(4Z,7Z,10Z,13Z,16Z)/20:3(11Z,14Z,17Z)/18:4(6Z,9Z,12Z,15Z)) (SMP0253640)

Organism: Homo sapiens
Category: Metabolite Pathway / Metabolic

Description:
Cardiolipin (CL) is an important component of the inner mitochondrial membrane where it constitutes about 20% of the total lipid composition. It is essential for the optimal function of numerous enzymes that are involved in mitochondrial energy metabolism (Wikipedia). Cardiolipin biosynthesis occurs mainly in the mitochondria, but there also exists an alternative synthesis route for CDP-diacylglycerol that takes place in the endoplasmic reticulum. This second route may supplement this pathway. All membrane-localized enzymes are coloured dark green in the image. First, dihydroxyacetone phosphate (or glycerone phosphate) from glycolysis is used by the cytosolic enzyme glycerol-3-phosphate dehydrogenase [NAD(+)] to synthesize sn-glycerol 3-phosphate. Second, the mitochondrial outer membrane enzyme glycerol-3-phosphate acyltransferase esterifies an acyl-group to the sn-1 position of sn-glycerol 3-phosphate to form 1-acyl-sn-glycerol 3-phosphate (lysophosphatidic acid or LPA). Third, the enzyme 1-acyl-sn-glycerol-3-phosphate acyltransferase converts LPA into phosphatidic acid (PA or 1,2-diacyl-sn-glycerol 3-phosphate) by esterifying an acyl-group to the sn-2 position of the glycerol backbone. PA is then transferred to the inner mitochondrial membrane to continue cardiolipin synthesis. Fourth, magnesium-dependent phosphatidate cytidylyltransferase catalyzes the conversion of PA into CDP-diacylglycerol. Fifth, CDP-diacylglycerol--glycerol-3-phosphate 3-phosphatidyltransferase synthesizes phosphatidylglycerophosphate (PGP). Sixth, phosphatidylglycerophosphatase and protein-tyrosine phosphatase dephosphorylates PGP to form phosphatidylglycerol (PG). Last, cardiolipin synthase catalyzes the synthesis of cardiolipin by transferring a phosphatidyl group from a second CDP-diacylglycerol to PG. It requires a divalent metal cation cofactor.

Proteins:
Glycerol-3-phosphate dehydrogenase [NAD(+)], cytoplasmic (GPD1, P21695); 1-Acyl-sn-glycerol-3-phosphate acyltransferase epsilon (AGPAT5, Q9NUQ2); Phosphatidate cytidylyltransferase 2 (CDS2, O95674); CDP-diacylglycerol--glycerol-3-phosphate 3-phosphatidyltransferase, mitochondrial (PGS1, Q32NB8); Phosphatidylglycerophosphatase and protein-tyrosine phosphatase 1 (PTPMT1, Q8WUK0); Cardiolipin synthase (CRLS1, Q9UJA2); Glycerol-3-phosphate acyltransferase

Genes in the diagram:
GPAM

Metabolites:
Coenzyme A; Cytidine monophosphate; Cytidine triphosphate; Dihydroxyacetone phosphate; Eicosadienoyl-CoA; Glycerol 3-phosphate; Hydrogen Ion; LysoPA(20:2(11Z,14Z)/0:0); NAD; NADH; Osbondoyl-CoA; PA(20:2(11Z,14Z)/22:5(4Z,7Z,10Z,13Z,16Z)); PG(16:0/16:0); Phosphate; Pyrophosphate; Water

Reactions among these elements:
1. Dihydroxyacetone phosphate + NADH => Glycerol 3-phosphate + NAD; enzyme: Glycerol-3-phosphate dehydrogenase [NAD(+)], cytoplasmic (GPD1)
2. Eicosadienoyl-CoA + Glycerol 3-phosphate => Coenzyme A + LysoPA(20:2(11Z,14Z)/0:0); enzyme: Glycerol-3-phosphate acyltransferase (GPAM)
3. LysoPA(20:2(11Z,14Z)/0:0) + Osbondoyl-CoA => Coenzyme A + PA(20:2(11Z,14Z)/22:5(4Z,7Z,10Z,13Z,16Z)); enzyme: 1-Acyl-sn-glycerol-3-phosphate acyltransferase epsilon

References:
PMID 16678169, PMID 21173190, PMID 22409430, PMID 16460752, PMID 24549054, PMID 7772607, PMID 14702039, PMID 17974005